One subsystem of AGORA2 Escherichia coli E110019, a genome-scale metabolic model of Escherichia coli E110019, version 2.01: 31 reactions and 34 genes.

- (R)-2,3-Dihydroxy-3-methylpentanoate + NADP+ <-> (R)-3-Hydroxy-3-methyl-2-oxopentanoate + H+ + NADPH in the cytosol. (R)-2,3-Dihydroxy-3-methylpentanoate:NADP+ oxidoreductase (EC 1.1.1.86), encoded by (ECE110019_RS22505 or WP_000024951.1) or (ECE110019_RS22505 or WP_000024951.1).
- (S)-2-Aceto-2-hydroxybutanoate <-> (R)-3-Hydroxy-3-methyl-2-oxopentanoate in the cytosol. (S)-2-Aceto-2-hydroxybutanoate isomerase (EC 1.1.1.86, 5.4.99.3), encoded by (WP_000024951.1 or ECE110019_RS22505) or (ECE110019_RS22505 or WP_000024951.1).
- 2 isobutyryl-CoA(4-) + O2 -> 2 2-Methylprop-2-enoyl-CoA + 2 H2O in the cytosol. acyl-CoA dehydrogenase (Isobutiryl-CoA) (EC 1.3.8.1), encoded by ECE110019_RS09805.
- L-leucine <-> (3R)-beta-Leucine in the cytosol. (2S)-alpha-Leucine 2,3-aminomutase, encoded by ECE110019_RS07070.
- (R)-2,3-Dihydroxy-3-methylbutanoate -> 3-methyl-2-oxobutanoate + H2O in the cytosol. dihydroxy-acid dehydratase (2,3-dihydroxy-3-methylbutanoate) (EC 4.2.1.9), encoded by WP_001127394.1 or ECE110019_RS22490.
- 3-Carboxy-3-hydroxy-4-methylpentanoate + CoA + H+ <-> 3-methyl-2-oxobutanoate + Acetyl-CoA + H2O in the cytosol. 3-methyl-2-oxobutanoate synthase (EC 2.3.3.13, 4.1.3.12), encoded by ECE110019_RS21350 or WP_000082846.1.
- 2-Oxoglutarate + L-valine <-> 3-methyl-2-oxobutanoate + L-glutamate in the cytosol. Valine Transaminase (EC 2.6.1.42, 2.6.1.6), encoded by ECE110019_RS22485.
- Pyruvate + L-valine <-> 3-methyl-2-oxobutanoate + L-alanine in the cytosol. Valine-pyruvate aminotransferase, reversible (EC 2.6.1.66), encoded by ECE110019_RS08775.
- 2-Oxoglutarate + L-isoleucine <-> 3-methyl-2-oxopentanoate + L-glutamate in the cytosol. Isoleucine Transaminase (EC 2.6.1.42), encoded by ECE110019_RS22485.
- 3-methyl-2-oxopentanoate + CoA + NAD+ -> 2-methylbutanoyl-CoA(4-) + CO2 + NADH in the cytosol. 2-oxoisovalerate dehydrogenase (acylating; 3-methyl-2-oxopentanoate) (EC 1.2.1.25), no gene assigned.
- 2 2-methylbutanoyl-CoA(4-) + O2 -> 2 2-methylcrotonoyl-CoA(4-) + 2 H2O in the cytosol. (S)-2-methylbutanoyl-CoA:oxygen 2,3-oxidoreductase (EC 1.3.8.1), encoded by ECE110019_RS09805.
- 2-Oxoglutarate + L-leucine <-> 4-methyl-2-oxopentanoate + L-glutamate in the cytosol. Leucine Transaminase (EC 2.6.1.42, 2.6.1.6, 2.6.1.67), encoded by ECE110019_RS22485.
- 4-methyl-2-oxopentanoate + CoA + NAD+ <-> CO2 + Isovaleryl-CoA + NADH in the cytosol. 2-oxoisovalerate dehydrogenase (acylating; 4-methyl-2-oxopentaoate) (EC 1.2.1.25), no gene assigned.
- (R)-2,3-Dihydroxy-3-methylpentanoate -> 3-methyl-2-oxopentanoate + H2O in the cytosol. Dihydroxy-acid dehydratase (2,3-dihydroxy-3-methylpentanoate) (EC 4.2.1.9), encoded by ECE110019_RS22490 or WP_001127394.1.
- 3-hydroxy-2-methylpropanoate + NAD+ -> 2-methyl-3-oxopropanoate + H+ + NADH in the cytosol. 3 hydroxyisobutyrate dehydrogenase (EC 1.1.1.31), encoded by ECE110019_RS05925 or ECE110019_RS15180.
- D-erythro-3-Methylmalate + NAD+ -> 2-Oxobutanoate + CO2 + NADH in the cytosol. (2R,3S)-3-methylmalate:NAD+ oxidoreductase, encoded by ECE110019_RS21345 or WP_000042356.1.
- 2-Oxobutanoate + Hydroxy ethyl Thiamin diphosphate <-> (S)-2-Aceto-2-hydroxybutanoate + Thiamine diphosphate in the cytosol. (S)-2-Aceto-2-hydroxybutanoate pyruvate-lyase (carboxylating) (EC 2.2.1.6), encoded by ((ECE110019_RS12010 or ECE110019_RS21365 or ECE110019_RS22475) and (ECE110019_RS21370 or ECE110019_RS12005 or WP_001252744.1 or ECE110019_RS22480)) or WP_000168429.1.
- H+ + Pyruvate + Thiamine diphosphate -> CO2 + Hydroxy ethyl Thiamin diphosphate in the cytosol. pyruvatethiamin diphosphate acetaldehydetransferase (EC 2.2.1.6), encoded by ((ECE110019_RS21370 or WP_001252744.1 or ECE110019_RS22480 or ECE110019_RS12005) and (ECE110019_RS12010 or ECE110019_RS21365 or ECE110019_RS22475)) or (WP_000003820.1 or ECE110019_RS23535) or WP_000168429.1.
- (S)-2-Acetolactate + Thiamine diphosphate <-> Hydroxy ethyl Thiamin diphosphate + Pyruvate in the cytosol. 2-Acetolactate pyruvate-lyase (carboxylating) (EC 2.2.1.6), encoded by ((ECE110019_RS12005 or ECE110019_RS22480 or WP_001252744.1 or ECE110019_RS21370) and (ECE110019_RS21365 or ECE110019_RS12010 or ECE110019_RS22475)) or WP_000168429.1.
- H+ + 2 Pyruvate -> (S)-2-Acetolactate + CO2 in the cytosol. acetolactate synthase (EC 2.2.1.6), encoded by WP_000168429.1.
- (S)-2-Acetolactate <-> 2-Oxo-3-hydroxyisovalerate in the cytosol. (S)-2-Acetolactate isomerase (EC 5.4.99.3, 1.1.1.86), encoded by WP_000024951.1 or ECE110019_RS22505.
- (R)-2,3-Dihydroxy-3-methylbutanoate + NADP+ <-> 2-Oxo-3-hydroxyisovalerate + H+ + NADPH in the cytosol. ketol-acid reductoisomerase (2,3-dihydroxy-3-methylbutanoate) (EC 1.1.1.86), encoded by (ECE110019_RS22505 or WP_000024951.1) or (ECE110019_RS22505 or WP_000024951.1).
- (R)-2,3-Dihydroxy-3-methylbutanoate + NADP+ <-> (S)-2-Acetolactate + H+ + NADPH in the cytosol. ketol-acid reductoisomerase (2,3-dihydroxy-3-methylbutanoate) (EC 1.1.1.86), encoded by (ECE110019_RS22505 or WP_000024951.1) or (WP_000024951.1 or ECE110019_RS22505).
- S-Acetyldihydrolipoamide + Thiamine diphosphate -> Hydroxy ethyl Thiamin diphosphate + lipoamide in the cytosol. Lipoamide synthase (EC 1.2.4.1), encoded by ECE110019_RS23535 or WP_000003820.1.
- 3-Carboxy-2-hydroxy-4-methylpentanoate + NAD+ <-> 3-Carboxy-4-methyl-2-oxopentanoate + H+ + NADH in the cytosol. 3-isopropylmalate dehydrogenase (EC 1.1.1.85), encoded by (ECE110019_RS21345 or WP_000042356.1) or (ECE110019_RS21345 or WP_000042356.1).
- 3-Carboxy-4-methyl-2-oxopentanoate + H+ -> 4-methyl-2-oxopentanoate + CO2 in the cytosol. 2-Oxo-4-methyl-3-carboxypentanoate decarboxylation (EC 1.1.1.85), encoded by WP_000042356.1 or ECE110019_RS21345.
- 3-Carboxy-2-hydroxy-4-methylpentanoate <-> 2-Isopropylmaleate + H2O in the cytosol. 3-isopropylmalate dehydratase (EC 4.2.1.33), encoded by (WP_000818228.1 or ECE110019_RS21335) or (WP_001140652.1 or ECE110019_RS21340) or ((WP_000818228.1 or ECE110019_RS21335) and (ECE110019_RS21340 or WP_001140652.1)).
- 2-Isopropylmaleate + H2O <-> 3-Carboxy-3-hydroxy-4-methylpentanoate in the cytosol. 2-isopropylmalate hydratase (EC 4.2.1.33), encoded by (ECE110019_RS21335 or WP_000818228.1) or (WP_001140652.1 or ECE110019_RS21340) or ((ECE110019_RS21335 or WP_000818228.1) and (ECE110019_RS21340 or WP_001140652.1)).
- 2-methylacetoacetyl-CoA(4-) + CoA -> Acetyl-CoA + Propanoyl-CoA in the cytosol. 2-Methylacetyl-CoA thiolase (EC 2.3.1.16), encoded by ECE110019_RS15185 or WP_000438735.1 or ECE110019_RS05920 or WP_000531992.1.
- H+ + (S)-methylmalonyl-CoA(5-) -> CO2 + Propanoyl-CoA in the cytosol. Methylmalonyl Coenzyme A Decarboxylase (EC 4.1.1.9), encoded by WP_000122080.1 or ECE110019_RS03280.
- L-erythro-3-Methylmalyl-CoA <-> H2O + H+ + Mesaconyl-CoA in the cytosol. (2R,3S)-2-methylmalyl-CoA hydro-lyase (2-methylfumaryl-CoA-forming), encoded by ECE110019_RS15180 or ECE110019_RS05925.

Genes: ECE110019_RS22505, WP_000024951.1, ECE110019_RS21350, WP_000082846.1, ECE110019_RS12010, ECE110019_RS21365, ECE110019_RS22475, ECE110019_RS21370, ECE110019_RS12005, WP_001252744.1, ECE110019_RS22480, WP_000168429.1, WP_000003820.1, ECE110019_RS23535, ECE110019_RS09805, ECE110019_RS07070, WP_001127394.1, ECE110019_RS22490, ECE110019_RS05925, ECE110019_RS15180, ECE110019_RS22485, ECE110019_RS21345, WP_000042356.1, WP_000818228.1, ECE110019_RS21335, WP_001140652.1, ECE110019_RS21340, ECE110019_RS15185, WP_000438735.1, ECE110019_RS05920, WP_000531992.1, WP_000122080.1, ECE110019_RS03280, ECE110019_RS08775

Subsystem: Valine, leucine, and isoleucine metabolism